2702.526 (emmamglass/bacterialvaginosis_interactions): Sphingolipid metabolism
Organism: Gardnerella vaginalis
4 reactions and 1 gene.
The model file names no subsystems; reactions are grouped by the subsystem or pathway that their identifiers have in BiGG, VMH, KEGG or MetaCyc, so a group may be only a fragment of its pathway.
Gene identifiers with a prefix, such as vir:X953_15095, appear to be sequence matches in KEGG and can belong to other species.

1. Sulfatide sulfohydrolase, EC 3.1.6.1, 3.1.6.8
   Sulfatide + H2O <-> Cerebroside + Sulfate + H+  (cytosol)
   Genes: vir:X953_15095

2. Palmitoyl-CoA:L-serine C-palmitoyltransferase (decarboxylating), EC 2.3.1.50
   L-Serine + H+ + Palmitoyl-CoA <-> 3-Dehydrosphinganine + CoA + CO2  (cytosol)

3. Sphinganine:NADP+ 3-oxidoreductase, EC 1.1.1.102
   Sphinganine + NADP <-> 3-Dehydrosphinganine + NADPH + H+  (cytosol)

4. 3-sn-phosphatidate phosphohydrolase, EC 3.1.3.-, 3.1.3.4
   H2O + Sphinganine 1-phosphate -> Phosphate + Sphinganine  (cytosol)